1041522.3 (emmamglass/ProbioticsAndWomensHealth): Fatty Acid Degradation
Organism: Mycobacterium colombiense CECT 3035
12 reactions and 172 genes.
The model file names no subsystems; reactions are grouped by the subsystem or pathway that their identifiers have in BiGG, VMH, KEGG or MetaCyc, so a group may be only a fragment of its pathway.
Identifiers like mit:OCO_48520 are KEGG genes, often of other species, which seem to stand in for this genome's matching genes.

reaction | equation | compartment | EC | gene rule | PMID
rxn31412_c: Butanoyl-CoA:oxygen 2-oxidoreductase | Butyryl-CoA + FAD <=> Crotonyl-CoA + FADH2 | cytosol | 1.3.3.6, 1.3.8.1, 1.3.99.- | mit:OCO_48520 or mshg:MSG_00265 or err:DVR09_05375 or ntr:B0W44_17175 or mmal:CKJ54_18375 or mmal:CKJ54_00695 or ctc:CTC_01387 or mmal:CKJ54_18420 or mit:OCO_20410 or amq:AMETH_2320 or mia:OCU_02740 or mtuc:J113_21320 or mit:OCO_02270 or mmi:MMAR_3982 or rpa:RPA1709 or cdo:CDOO_09020 or mit:OCO_07720 or cuh:BJN34_31060 or mav:MAV_1091 or reh:H16_B0752 or eke:EK0264_09235 or mit:OCO_37690 or rpt:Rpal_1908 or mir:OCQ_28740 or bmb:BruAb1_1314 or myo:OEM_49880 or mav:MAV_2561 or rpa:RPA1710 or rpe:RPE_3823 or hyn:F9K07_22795 or reu:Reut_B3835 or fre:Franean1_4497 or dit:C3V38_08715 or rin:ACS15_4403 or mmm:W7S_13900 or rpa:RPA1708 or psee:FRP1_20730 or paut:Pdca_33090 or rcr:NCTC10994_03082 or mit:OCO_13430 or psey:GU243_03785 or rpa:RPA4798 or rha:RHA1_ro10306 or bic:LMTR13_05485 or mfj:MFLOJ_32130 or rca:Rcas_1889 or fal:FRAAL2621 or mid:MIP_00040 or gpo:GPOL_c25340 or rpb:RPB_1238 or nbr:O3I_019270 or ptb:DER53_04220 or rpc:RPC_2197 or sje:AAV35_002160 or mav:MAV_2593 | -
rxn34630_c: Probable Enoyl-Coa Hydratase/Isomerase | Crotonyl-CoA + H2O <=> (S)-3-Hydroxybutyryl-CoA | cytosol | 4.2.1.-, 4.2.1.17, 4.2.1.55 | mmal:CKJ54_08380 or mit:OCO_09560 or mia:OCU_34070 or gpo:GPOL_c25240 or mfj:MFLOJ_30940 or rav:AAT18_04020 or mchi:AN480_02875 or mhas:MHAS_00736 or sok:D0B54_16600 or mav:MAV_2954 or mye:AB431_01850 or mfj:MFLOJ_07420 or mhad:B586_03625 or dex:HWD60_13890 or mpa:MAP_4136 or mmm:W7S_17590 or psuu:Psuf_059200 or mit:OCO_11930 or mit:OCO_43910 or mit:OCO_07210 or myo:OEM_11110 or mit:OCO_45890 or mit:OCO_27820 or mmal:CKJ54_03765 or myo:OEM_14500 or mmal:CKJ54_07475 or mavi:RC58_00540 or mia:OCU_09020 or mmal:CKJ54_02520 or mia:OCU_08540 or mmal:CKJ54_08285 or mdu:MDUV_10150 or mav:MAV_0247 or mhas:MHAS_03101 or mmal:CKJ54_17920 or mao:MAP4_2839 or mxe:MYXE_08310 or myo:OEM_37940 or mid:MIP_01410 or mmv:MYCMA_0431 or mav:MAV_3307 or mmal:CKJ54_02690 or mcht:MCHIJ_42380 or gpo:GPOL_c25210 or mmm:W7S_16850 or mit:OCO_44260 | -
rxn27455_c: Long-Chain-3-Hydroxyacyl-Coa Dehydrogenase | NAD + (S)-3-Hydroxybutyryl-CoA <=> NADH + H+ + Acetoacetyl-CoA | cytosol | 1.1.1.211, 1.1.1.35 | cbw:RR42_s3042 or mia:OCU_08540 or malu:KU6B_13460 | -
rxn31210_c: Acetyl-Coa C-Acyltransferase, Putative / 3-Ketoacyl-Coa Thiolase, Putative | 2 Acetyl-CoA <=> Acetoacetyl-CoA + CoA | cytosol | 2.3.1.9 | mit:OCO_16350 or nno:NONO_c37230 or thk:CCZ27_15620 or aab:A4R43_07105 or mit:OCO_48250 or mia:OCU_09120 or azt:TSH58p_01025 or mit:OCO_13530 or mthn:4412656_03246 or mao:MAP4_1387 or mid:MIP_01433 or mfj:MFLOJ_50840 or mmal:CKJ54_12890 or mia:OCU_09470 or reh:H16_A2148 or abf:AMK58_22500 or mit:OCO_05130 or mir:OCQ_26940 or mmal:CKJ54_02550 or fre:Franean1_3389 or sjp:SJA_C1-02090 or mchi:AN480_06605 or mmal:CKJ54_02655 or bhz:ACR54_02418 or barc:AOA65_0022 or mia:OCU_37750 or mmal:CKJ54_12135 or tbi:Tbis_3121 | -
rxn02345_c: (S)-3-Hydroxybutanoyl-CoA 3-epimerase | (S)-3-Hydroxybutyryl-CoA <=> (R)-3-Hydroxybutanoyl-CoA | cytosol | 5.1.2.3 | mia:OCU_08540 | -
rxn01802_c: Glutaryl-CoA:(acceptor) 2,3-oxidoreductase (decarboxylating) | FAD + H+ + Glutaryl-CoA <=> CO2 + Crotonyl-CoA + FADH2 | cytosol | 1.3.99.7 | mmal:CKJ54_22245 | -
rxn31441_c: Lauroyl-CoA:(acceptor) 2,3-oxidoreductase | FADH2 + (2E)-Dodecenoyl-CoA => Lauroyl-CoA + FAD | cytosol | 1.3.3.6, 1.3.99.-, 1.3.99.13 | mit:OCO_48520 or mshg:MSG_00265 or err:DVR09_05375 or mmal:CKJ54_18375 or mmal:CKJ54_00695 or mmal:CKJ54_18420 or mit:OCO_20410 or amq:AMETH_2320 or mia:OCU_02740 or mtuc:J113_21320 or mit:OCO_02270 or mmi:MMAR_3982 or rpa:RPA1709 or cdo:CDOO_09020 or mit:OCO_07720 or cuh:BJN34_31060 or mav:MAV_1091 or eke:EK0264_09235 or mit:OCO_37690 or rpt:Rpal_1908 or mir:OCQ_28740 or myo:OEM_49880 or mav:MAV_2561 or rpa:RPA1710 or rpe:RPE_3823 or hyn:F9K07_22795 or reu:Reut_B3835 or fre:Franean1_4497 or dit:C3V38_08715 or rin:ACS15_4403 or mmm:W7S_13900 or rpa:RPA1708 or psee:FRP1_20730 or paut:Pdca_33090 or rcr:NCTC10994_03082 or mit:OCO_13430 or psey:GU243_03785 or rpa:RPA4798 or rha:RHA1_ro10306 or bic:LMTR13_05485 or mfj:MFLOJ_32130 or rca:Rcas_1889 or fal:FRAAL2621 or mid:MIP_00040 or gpo:GPOL_c25340 or rpb:RPB_1238 or nbr:O3I_019270 or rpc:RPC_2197 or mav:MAV_2593 | -
rxn31439_c: Octanoyl-CoA:oxygen 2-oxidoreductase | FADH2 + (2E)-Octenoyl-CoA => Octanoyl-CoA + FAD | cytosol | 1.3.3.6, 1.3.99.-, 1.3.99.13 | mit:OCO_48520 or mshg:MSG_00265 or err:DVR09_05375 or mmal:CKJ54_18375 or mmal:CKJ54_00695 or mmal:CKJ54_18420 or mit:OCO_20410 or amq:AMETH_2320 or mia:OCU_02740 or mtuc:J113_21320 or mit:OCO_02270 or mmi:MMAR_3982 or rpa:RPA1709 or cdo:CDOO_09020 or mit:OCO_07720 or cuh:BJN34_31060 or mav:MAV_1091 or eke:EK0264_09235 or mit:OCO_37690 or rpt:Rpal_1908 or mir:OCQ_28740 or myo:OEM_49880 or mav:MAV_2561 or rpa:RPA1710 or rpe:RPE_3823 or hyn:F9K07_22795 or reu:Reut_B3835 or fre:Franean1_4497 or dit:C3V38_08715 or rin:ACS15_4403 or mmm:W7S_13900 or rpa:RPA1708 or psee:FRP1_20730 or paut:Pdca_33090 or rcr:NCTC10994_03082 or mit:OCO_13430 or psey:GU243_03785 or rpa:RPA4798 or rha:RHA1_ro10306 or bic:LMTR13_05485 or mfj:MFLOJ_32130 or rca:Rcas_1889 or fal:FRAAL2621 or mid:MIP_00040 or gpo:GPOL_c25340 or rpb:RPB_1238 or nbr:O3I_019270 or rpc:RPC_2197 or mav:MAV_2593 | -
rxn31451_c: Decanoyl-CoA:(acceptor) 2,3-oxidoreductase | FADH2 + (2E)-Decenoyl-CoA => Decanoyl-CoA + FAD | cytosol | 1.3.3.6, 1.3.99.-, 1.3.99.13 | mit:OCO_48520 or mshg:MSG_00265 or err:DVR09_05375 or mmal:CKJ54_18375 or mmal:CKJ54_00695 or mmal:CKJ54_18420 or mit:OCO_20410 or amq:AMETH_2320 or mia:OCU_02740 or mtuc:J113_21320 or mit:OCO_02270 or mmi:MMAR_3982 or rpa:RPA1709 or cdo:CDOO_09020 or mit:OCO_07720 or cuh:BJN34_31060 or mav:MAV_1091 or eke:EK0264_09235 or mit:OCO_37690 or rpt:Rpal_1908 or mir:OCQ_28740 or myo:OEM_49880 or mav:MAV_2561 or rpa:RPA1710 or rpe:RPE_3823 or hyn:F9K07_22795 or reu:Reut_B3835 or fre:Franean1_4497 or dit:C3V38_08715 or rin:ACS15_4403 or mmm:W7S_13900 or rpa:RPA1708 or psee:FRP1_20730 or paut:Pdca_33090 or rcr:NCTC10994_03082 or mit:OCO_13430 or psey:GU243_03785 or rpa:RPA4798 or rha:RHA1_ro10306 or bic:LMTR13_05485 or mfj:MFLOJ_32130 or rca:Rcas_1889 or fal:FRAAL2621 or mid:MIP_00040 or gpo:GPOL_c25340 or rpb:RPB_1238 or nbr:O3I_019270 or rpc:RPC_2197 or mav:MAV_2593 | -
rxn05871_c: primary_alcohol:NAD+ oxidoreductase | 1-Alcohol + NAD <=> NADH + H+ + RCHO | cytosol | 1.1.1.1, 1.1.1.71 | mter:4434518_03589 or lic:LIC_11586 or bxe:Bxe_C1266 or bts:Btus_1061 or gpo:GPOL_c28920 or mir:OCQ_50400 or mit:OCO_26870 or mpa:MAP_1613c or bmd:BMD_3612 or toy:FO059_07865 or mkn:MKAN_07995 or mdx:BTO20_12475 or mit:OCO_05980 or msm:MSMEG_6616 or mmal:CKJ54_09185 or bde:BDP_1109 or lfu:HR49_11570 or rpb:RPB_1148 | -
rxn15053_c: Aldehyde:NAD+ oxidoreductase | RCHO + H2O + NAD <=> Fatty acid + NADH + 2 H+ | cytosol | 1.2.1.3, 1.2.1.5 | sld:T261_0279 or mchi:AN480_14990 or mgo:AFA91_08340 or rop:ROP_pROB01-04030 or mmal:CKJ54_08205 or mmm:W7S_08775 or mid:MIP_05100 or mit:OCO_12500 or mrh:MycrhN_1617 or bxe:Bxe_A0172 or mia:OCU_08010 or mia:OCU_17300 or mpa:MAP_0602 or mchi:AN480_06985 or mhas:MHAS_03168 or azl:AZL_b06190 or mia:OCU_13130 or mfj:MFLOJ_30930 or mfj:MFLOJ_32720 or mft:XA26_02710 or myo:OEM_41570 | -
rxn03254_c: cis,cis-3,6-Dodecadienoyl-CoA delta3-cis-delta2-trans-isomerase | cis,cis-3,6-Dodecadienoyl-CoA <=> trans,cis-Lauro-2,6-dienoyl-CoA | cytosol | 5.3.3.8 | mmal:CKJ54_11375 | -